bin8.mdl (vicru93/Community-scale-metabolic-modelling-in-AD): Propanoate metabolism
Organism: an organism or community that the file does not name
3 reactions and 8 genes.
The model file names no subsystems; reactions are grouped by the subsystem or pathway that their identifiers have in BiGG, VMH, KEGG or MetaCyc, so a group may be only a fragment of its pathway.

reaction | equation | compartment | EC | gene rule | PMID
aldose reductase (methylglyoxal) | NADPH + H+ + 2-Oxopropanal <=> NADP + Acetol | cytosol | 1.1.1.- | bin8_SPAdes_re-assembly_contigs.fa_assembly.RAST.CDS.313_mRNA and bin8_SPAdes_re-assembly_contigs.fa_assembly.RAST.CDS.313 | -
Acetoacetyl-CoA:acetate CoA-transferase | Acetate + Acetoacetyl-CoA => Acetyl-CoA + Acetoacetate | cytosol | 2.8.3.8, 2.8.3.- | bin8_SPAdes_re-assembly_contigs.fa_assembly.RAST.CDS.78 and bin8_SPAdes_re-assembly_contigs.fa_assembly.RAST.CDS.77_mRNA and bin8_SPAdes_re-assembly_contigs.fa_assembly.RAST.CDS.78_mRNA and bin8_SPAdes_re-assembly_contigs.fa_assembly.RAST.CDS.77 | -
2-oxobutanoate:ferredoxin 2-oxidoreductase (CoA-propanoylating) | CoA + 2-Oxobutyrate + 2 Oxidizedferredoxin => CO2 + H+ + Propionyl-CoA + 2 Reducedferredoxin | cytosol | 1.2.7.2, 1.2.7.1 | bin8_SPAdes_re-assembly_contigs.fa_assembly.RAST.CDS.711_mRNA and bin8_SPAdes_re-assembly_contigs.fa_assembly.RAST.CDS.711 | -